Inositol metabolism in Plasmodium falciparum 3D7
Subsystem of pfal_GII (Chenmengpin/computational-biology), a genome-scale metabolic model of Plasmodium falciparum 3D7. It holds 17 reactions and 6 genes.

- H2O + phosphatidylcholine(plasmodium,C16:0,C16:0) -> Cholinephosphate + diacylglycerol(plasmodium,C16:0,C16:0) + H+ in the cytosol. phosphatidylcholine phospholipase C (C16:0, C16:0), encoded by PI-PLC.
- H2O + phosphatidylcholine(plasmodium,C16:0,C18:1) -> Cholinephosphate + diacylglycerol(plasmodium,C16:0,C18:1) + H+ in the cytosol. phosphatidylcholine phospholipase C (C16:0, C18:1), encoded by PI-PLC.
- H2O + phosphatidylcholine(plasmodium,C16:0,C18:2) -> Cholinephosphate + diacylglycerol(plasmodium,C16:0,C18:2) + H+ in the cytosol. phosphatidylcholine phospholipase C (C16:0, C18:2), encoded by PI-PLC.
- H2O + phosphatidylcholine(plasmodium,C18:1,C18:1) -> Cholinephosphate + diacylglycerol(plasmodium,C18:1,C18:1) + H+ in the cytosol. phosphatidylcholine phospholipase C (C18:1, C18:1), encoded by PI-PLC.
- H2O + phosphatidylcholine(plasmodium,C18:1,C18:2) -> Cholinephosphate + diacylglycerol(plasmodium,C18:1,C18:2) + H+ in the cytosol. phosphatidylcholine phospholipase C (C18:1, C18:2), encoded by PI-PLC.
- H2O + phosphatidylcholine(plasmodium,C18:2,C18:2) -> Cholinephosphate + diacylglycerol(plasmodium,C18:2,C18:2) + H+ in the cytosol. phosphatidylcholine phospholipase C (C18:2, C18:2), encoded by PI-PLC.
- H2O + phosphatidylethanolamine(plasmodium,C16:0,C16:0) -> diacylglycerol(plasmodium,C16:0,C16:0) + Ethanolaminephosphate + H+ in the cytosol. phosphatidylethanolamine phospholipase C (C16:0, C16:0), encoded by PI-PLC.
- H2O + phosphatidylethanolamine(plasmodium,C16:0,C18:1) -> diacylglycerol(plasmodium,C16:0,C18:1) + Ethanolaminephosphate + H+ in the cytosol. phosphatidylethanolamine phospholipase C (C16:0, C18:1), encoded by PI-PLC.
- H2O + phosphatidylethanolamine(plasmodium,C16:0,C18:2) -> diacylglycerol(plasmodium,C16:0,C18:2) + Ethanolaminephosphate + H+ in the cytosol. phosphatidylethanolamine phospholipase C (C16:0, C18:2), encoded by PI-PLC.
- H2O + phosphatidylethanolamine(plasmodium,C18:1,C18:1) -> diacylglycerol(plasmodium,C18:1,C18:1) + Ethanolaminephosphate + H+ in the cytosol. phosphatidylethanolamine phospholipase C (C18:1, C18:1), encoded by PI-PLC.
- H2O + phosphatidylethanolamine(plasmodium,C18:1,C18:2) -> diacylglycerol(plasmodium,C18:1,C18:2) + Ethanolaminephosphate + H+ in the cytosol. phosphatidylethanolamine phospholipase C (C18:1, C18:2), encoded by PI-PLC.
- H2O + phosphatidylethanolamine(plasmodium,C18:2,C18:2) -> diacylglycerol(plasmodium,C18:2,C18:2) + Ethanolaminephosphate + H+ in the cytosol. phosphatidylethanolamine phospholipase C (C18:2, C18:2), encoded by PI-PLC.
- ATP + 1D-myo-Inositol1,4,5-trisphosphate -> 1D-myo-Inositol1,4,5,6-tetrakisphosphate + ADP + H+ in the cytosol. inositol-polyphosphate multikinase, encoded by (IPK2) or (HDA2) or (PF3D7_0514800).
- 1D-myo-Inositol1,4,5,6-tetrakisphosphate + ATP -> 1D-myo-Inositol1,3,4,5,6-pentakisphosphate + ADP + H+ in the cytosol. inositol-polyphosphate multikinase, encoded by (IPK2) or (HDA2) or (PF3D7_0514800).
- H2O + 1D-myo-Inositol1,4,5-trisphosphate -> 1D-myo-Inositol1,4-bisphosphate + Phosphate in the cytosol. inositol-polyphosphate 5-phosphatase, encoded by SAC1 or PF3D7_0802500.
- 1D-myo-Inositol1,4-bisphosphate + H2O -> 1D-myo-Inositol4-phosphate + Phosphate in the cytosol. inositol-1,4-bisphosphate 1-phosphatase (EC 3.1.3.57), no gene assigned.
- 1D-myo-Inositol4-phosphate + H2O -> myo-Inositol + Phosphate in the cytosol. M inost c (EC 3.1.3.25), no gene assigned.

Genes: PI-PLC, IPK2, HDA2, PF3D7_0514800, SAC1, PF3D7_0802500